A KEGG organism pathway
Organism: Lacinutrix sp. 5H-3-7-4 (Prokaryotes > Bacteria > Bacteroidota > Lacinutrix)
Projected from a reference pathway through KEGG orthologs, so not all of it need apply to this organism.
Only part of this genome's gene assignments is listed here.

[Reactions]
- (S)-3-Hydroxyhexadecanoyl-CoA <=> 3-Oxopalmitoyl-CoA. (S)-3-Hydroxyhexadecanoyl-CoA + NAD+ <=> 3-Oxopalmitoyl-CoA + NADH + H+ (R04737, EC 1.1.1.35). Catalysed by 3-hydroxyacyl-CoA dehydrogenase: Lacal_1969.
- 3-Oxopalmitoyl-CoA <=> Tetradecanoyl-CoA + Acetyl-CoA. Tetradecanoyl-CoA + Acetyl-CoA <=> CoA + 3-Oxopalmitoyl-CoA (R03991, EC 2.3.1.16). Catalysed by acetyl-CoA acyltransferase: Lacal_1968.
- (S)-3-Hydroxytetradecanoyl-CoA <=> 3-Oxotetradecanoyl-CoA. (S)-3-Hydroxytetradecanoyl-CoA + NAD+ <=> 3-Oxotetradecanoyl-CoA + NADH (R04739, EC 1.1.1.35). Catalysed by 3-hydroxyacyl-CoA dehydrogenase: Lacal_1969.
- 3-Oxotetradecanoyl-CoA <=> Lauroyl-CoA + Acetyl-CoA. Lauroyl-CoA + Acetyl-CoA <=> CoA + 3-Oxotetradecanoyl-CoA (R03858, EC 2.3.1.16). Catalysed by acetyl-CoA acyltransferase: Lacal_1968.
- (S)-3-Hydroxydodecanoyl-CoA <=> 3-Oxododecanoyl-CoA. (S)-3-Hydroxydodecanoyl-CoA + NAD+ <=> 3-Oxododecanoyl-CoA + NADH + H+ (R04741, EC 1.1.1.35). Catalysed by 3-hydroxyacyl-CoA dehydrogenase: Lacal_1969.
- 3-Oxododecanoyl-CoA <=> Decanoyl-CoA + Acetyl-CoA. Decanoyl-CoA + Acetyl-CoA <=> CoA + 3-Oxododecanoyl-CoA (R04742, EC 2.3.1.16). Catalysed by acetyl-CoA acyltransferase: Lacal_1968.
- (S)-Hydroxydecanoyl-CoA <=> 3-Oxodecanoyl-CoA. (S)-Hydroxydecanoyl-CoA + NAD+ <=> 3-Oxodecanoyl-CoA + NADH + H+ (R04743, EC 1.1.1.35). Catalysed by 3-hydroxyacyl-CoA dehydrogenase: Lacal_1969.
- 3-Oxodecanoyl-CoA <=> Octanoyl-CoA + Acetyl-CoA. Octanoyl-CoA + Acetyl-CoA <=> CoA + 3-Oxodecanoyl-CoA (R03778, EC 2.3.1.16). Catalysed by acetyl-CoA acyltransferase: Lacal_1968.
- (S)-3-Hydroxyoctanoyl-CoA <=> 3-Oxooctanoyl-CoA. (S)-3-Hydroxyoctanoyl-CoA + NAD+ <=> 3-Oxooctanoyl-CoA + NADH + H+ (R04745, EC 1.1.1.35). Catalysed by 3-hydroxyacyl-CoA dehydrogenase: Lacal_1969.
- 3-Oxooctanoyl-CoA <=> Hexanoyl-CoA + Acetyl-CoA. Hexanoyl-CoA + Acetyl-CoA <=> CoA + 3-Oxooctanoyl-CoA (R04747, EC 2.3.1.16). Catalysed by acetyl-CoA acyltransferase: Lacal_1968.
- (S)-Hydroxyhexanoyl-CoA <=> 3-Oxohexanoyl-CoA. (S)-Hydroxyhexanoyl-CoA + NAD+ <=> 3-Oxohexanoyl-CoA + NADH + H+ (R04748, EC 1.1.1.35). Catalysed by 3-hydroxyacyl-CoA dehydrogenase: Lacal_1969.
- 3-Oxohexanoyl-CoA <=> Butanoyl-CoA + Acetyl-CoA. Acetyl-CoA + Butanoyl-CoA <=> CoA + 3-Oxohexanoyl-CoA (R01177, EC 2.3.1.16, 2.3.1.9). Catalysed by acetyl-CoA C-acetyltransferase: Lacal_2604; acetyl-CoA acyltransferase: Lacal_1968.
- (S)-3-Hydroxybutanoyl-CoA <=> Acetoacetyl-CoA. (S)-3-Hydroxybutanoyl-CoA + NAD+ <=> Acetoacetyl-CoA + NADH + H+ (R01975, EC 1.1.1.35). Catalysed by 3-hydroxyacyl-CoA dehydrogenase: Lacal_1969.
- Acetoacetyl-CoA <=> Acetyl-CoA. 2 Acetyl-CoA <=> CoA + Acetoacetyl-CoA (R00238, EC 2.3.1.16, 2.3.1.9). Catalysed by acetyl-CoA C-acetyltransferase: Lacal_2604; acetyl-CoA acyltransferase: Lacal_1968.
- Hexadecanoic acid <=> Palmitoyl-CoA. ATP + Hexadecanoic acid + CoA <=> AMP + Palmitoyl-CoA + Diphosphate (R01280, EC 6.2.1.3). Catalysed by long-chain-fatty-acid---CoA ligase: Lacal_1971.
- Glutaryl-CoA => Crotonoyl-CoA. Glutaryl-CoA + FAD <=> FADH2 + Crotonoyl-CoA + CO2 (R02487, EC 1.3.8.6). Catalysed by glutaryl-CoA dehydrogenase: Lacal_1302.
- Aldehyde <=> Fatty acid. Aldehyde + NAD+ + H2O <=> Fatty acid + NADH + H+ (R00631, EC 1.2.1.3). Catalysed by aldehyde dehydrogenase (NAD+): Lacal_2297.

Name of this pathway: Fatty acid degradation - Lacinutrix sp. 5H-3-7-4
KEGG pathway lan00071
Class: Metabolism > Lipid metabolism

[Modules complete in this genome]
- beta-Oxidation, acyl-CoA synthesis (M00086)
